Anaplerotic Reactions in Escherichia coli (genome 562.11345)
Subsystem of BiGGr 562_11345, a genome-scale metabolic model of Escherichia coli (genome 562.11345). It holds 7 reactions and 9 genes.
The model file names no subsystems; reactions are grouped by the subsystem or pathway that their identifiers have in BiGG, VMH, KEGG or MetaCyc, so a group may be only a fragment of its pathway.

- isocitrate(3-) -> glyoxylate + succinate(2-) in the cytosol. Isocitrate lyase (EC 4.1.3.1), encoded by ECHADIGB_00691.
- acetyl-CoA(4-) + glyoxylate + H2O -> coenzyme A(4-) + hydron + (S)-malate(2-) in the cytosol. malate synthase (EC 2.3.3.9), encoded by ECHADIGB_00692.
- (S)-malate(2-) + NAD(1-) -> CO2 + NADH(2-) + pyruvate in the cytosol. malic enzyme (NAD) (EC 1.1.1.38, 1.1.1.39), encoded by ECHADIGB_03701.
- (S)-malate(2-) + NADP(3-) -> CO2 + NADPH(4-) + pyruvate in the cytosol. malic enzyme (NADP) (EC 1.1.1.40), encoded by ECHADIGB_02370.
- H2O + triphosphate(4-) -> hydron + phosphate + diphosphate(3-) in the cytosol. inorganic triphosphatase (EC 3.6.1.25), encoded by ECHADIGB_02330 or ECHADIGB_02083 or ECHADIGB_01748.
- ATP(4-) + oxaloacetate(2-) -> ADP(3-) + CO2 + phosphonatoenolpyruvate in the cytosol. phosphoenolpyruvate carboxykinase (EC 4.1.1.49), encoded by ECHADIGB_01422.
- CO2 + H2O + phosphonatoenolpyruvate -> hydron + oxaloacetate(2-) + phosphate in the cytosol. phosphoenolpyruvate carboxylase (EC 4.1.1.31), encoded by ECHADIGB_00753.